NAD metabolism in Lactobacillus antri DSM 16041
Subsystem of AGORA 1.03 Lactobacillus antri DSM 16041, a genome-scale metabolic model of Lactobacillus antri DSM 16041. It holds 12 reactions and 13 genes.

1. NAD Kinase, EC 2.7.1.23
   ATP + NAD+ -> ADP + H+ + NADP+  (cytosol)
   Genes: 525309.3.peg.311

2. NAD kinase (dTTP), EC 2.7.1.23
   dTTP + NAD+ -> dTDP + H+ + NADP+  (cytosol)
   Genes: 525309.3.peg.311

3. NMN phosphatase
   ADP + H+ + NMN -> ATP + N-Ribosylnicotinamide  (cytosol)

4. Purine-Nucleoside Phosphorylase, EC 2.4.2, 2.4.2.1
   phosphate + N-Ribosylnicotinamide <-> H+ + Nicotinamide + alpha-D-Ribose 1-phosphate  (cytosol)
   Genes: 525309.3.peg.1068 or 525309.3.peg.1133 or 525309.3.peg.22

5. nicotinamidase, EC 3.5.1.19
   H2O + Nicotinamide -> Nicotinate + Ammonium  (cytosol)
   Genes: 525309.3.peg.1709 or 525309.3.peg.960

6. NAPRTase, EC 2.4.2.11
   H+ + Nicotinate + 5-Phospho-alpha-D-ribose 1-diphosphate -> Nicotinate D-ribonucleotide + Diphosphate  (cytosol)
   Genes: 525309.3.peg.1491 or 525309.3.peg.1708

7. Nicotinate-Nucleotide Adenylyltransferase, EC 2.7.7.1, 2.7.7.18
   ATP + H+ + Nicotinate D-ribonucleotide -> Deamino-NAD+ + Diphosphate  (cytosol)
   Genes: 525309.3.peg.273

8. NAD synthase (nh3), EC 6.3.1.5, 6.3.5.1
   ATP + Deamino-NAD+ + Ammonium -> AMP + H+ + NAD+ + Diphosphate  (cytosol)
   Genes: 525309.3.peg.1492

9. NAD Synthase (Glutamine-Hydrolysing), EC 6.3.5.1
   ATP + Deamino-NAD+ + L-glutamine + H2O -> AMP + L-glutamate(1-) + H+ + NAD+ + Diphosphate  (cytosol)

10. nucleotide phosphatase, EC 2.4.2.1
   H+ + Nicotinate + alpha-D-Ribose 1-phosphate <-> Nicotinate D-ribonucleoside + phosphate  (cytosol)
   Genes: 525309.3.peg.1068 or 525309.3.peg.1133

11. NAD(P) transhydrogenase (B-specific)
   NAD+ + NADPH <-> NADH + NADP+  (cytosol)
   Genes: 525309.3.peg.325 and 525309.3.peg.326 and 525309.3.peg.327

12. NAD(P) transhydrogenase, EC 1.6.1.1
   2 H+ [extracellular space] + NADH [cytosol] + NADP+ [cytosol] -> 2 H+ [cytosol] + NAD+ [cytosol] + NADPH [cytosol]
   Genes: 525309.3.peg.325 and 525309.3.peg.326 and 525309.3.peg.327